Pathway: Folate transport and metabolism - Acidovorax sp. DW039
KEGG pathway aciq04981
Organism: Acidovorax sp. DW039 (Prokaryotes > Bacteria > Betaproteobacteria > Acidovorax)
Genes are placed on KEGG's reference pathway by orthology. The organism may not use every step.
Class: Organismal Systems > Digestive system

Genes
* ACDW_06780: 5-formyltetrahydrofolate cyclo-ligase [K01934; EC 6.3.3.2]
* ACDW_30800: dihydrofolate reductase [K00287; EC 1.5.1.3]
* ACDW_30530: serine hydroxymethyltransferase [K00600; EC 2.1.2.1]
* ACDW_30780: thymidylate synthase [K00560; EC 2.1.1.45]
* mmuM (ACDW_01140): (GenBank) homocysteine S-methyltransferase [K00547; EC 2.1.1.10]
* ACDW_02540: homocysteine S-methyltransferase family protein [K00548; EC 2.1.1.13]
* metH (ACDW_02700): (GenBank) methionine synthase [K00548; EC 2.1.1.13]
